Pantothenate and CoA biosynthesis in Helicobacter bizzozeronii (strain CIII-1)
Subsystem of Path2Models BMID000000141077, a genome-scale metabolic model of Helicobacter bizzozeronii (strain CIII-1). It holds 16 reactions and 12 genes.
The model assigns no subsystems; reactions are grouped by the KEGG pathway of their KEGG reaction, so a group may be only a fragment of its pathway. Arrows are two-way because the pipeline did not curate directions.

reaction | equation | compartment | EC | gene rule | PMID
L-Valine:2-oxoglutarate aminotransferase | 3-methyl-2-oxobutanoate + L-glutamate <-> L-valine zwitterion + 2-oxoglutarate | intracellular | 2.6.1.42, 2.6.1.6 | HBZC1_02180 or HBZC1_12410 | -
L-aspartate 1-carboxy-lyase (beta-alanine-forming) | H(+) + L-aspartate(1-) <-> CO(2) + beta-alanine zwitterion | intracellular | 4.1.1.11, 4.1.1.15 | HBZC1_04360 or HBZC1_05280 | -
(R)-Pantoate:beta-alanine ligase (AMP-forming) | H(+) + diphosphate(3-) + AMP + (R)-pantothenate <-> beta-alanine zwitterion + ATP + (R)-pantoate | intracellular | 6.3.2.1 | HBZC1_07240 | -
Pantothenate amidohydrolase | H2O + (R)-pantothenate <-> beta-alanine zwitterion + (R)-pantoate | intracellular | 3.5.1.22 | HBZC1_07240 | -
N-[(R)-4'-Phosphopantothenoyl]-L-cysteine carboxy-lyase | H(+) + N-[(R)-4-phosphonatopantothenoyl]-L-cysteinate <-> CO(2) + D-pantetheine 4'-phosphate | intracellular | 4.1.1.36 | HBZC1_08140 | -
ATP:pantothenate 4'-phosphotransferase | H(+) + D-pantetheine 4'-phosphate + ADP <-> pantetheine + ATP | intracellular | 2.7.1.33, 2.7.1.34 | HBZC1_18590 | -
ATP:pantetheine-4'-phosphate adenylyltransferase | H(+) + ATP + D-pantetheine 4'-phosphate <-> diphosphate(3-) + 3'-dephospho-CoA(2-) | intracellular | 2.7.7.3 | HBZC1_13750 | -
ATP:dephospho-CoA 3'-phosphotransferase | H(+) + CoA + ADP <-> ATP + 3'-dephospho-CoA(2-) | intracellular | 2.7.1.24 | HBZC1_08060 | -
Dephospho-CoA nucleotidohydrolase | H2O + 3'-dephospho-CoA(2-) <-> 2 H(+) + AMP + D-pantetheine 4'-phosphate | intracellular | 3.6.1.9 | HBZC1_13750 | -
(R)-4'-Phosphopantothenate:L-cysteine ligase | H(+) + diphosphate(3-) + AMP + N-[(R)-4-phosphonatopantothenoyl]-L-cysteinate <-> ATP + (R)-4'-phosphopantothenate + L-cysteine zwitterion | intracellular | 6.3.2.5 | HBZC1_08140 | -
(R)-4'-Phosphopantothenate:L-cysteine ligase | (R)-4'-phosphopantothenate + L-cysteine zwitterion + CTP(3-) <-> H(+) + diphosphate(3-) + CMP + N-[(R)-4-phosphonatopantothenoyl]-L-cysteinate | intracellular | 6.3.2.5 | HBZC1_08140 | -
ATP:pantothenate 4'-phosphotransferase | H(+) + N-[(R)-4-phosphonatopantothenoyl]-L-cysteinate + ADP <-> ATP + N-[(R)-pantothenoyl]-L-cysteinate | intracellular | 2.7.1.33 | HBZC1_18590 | -
ATP:pantothenate 4'-phosphotransferase | H(+) + (R)-4'-phosphopantothenate + ADP <-> ATP + (R)-pantothenate | intracellular | 2.7.1.33 | HBZC1_18590 | -
CoA:apo-[acyl-carrier-protein] pantetheinephosphotransferase | CoA + apo-[acyl-carrier protein] <-> adenosine 3',5'-bisphosphate + holo-[acyl-carrier protein] | intracellular | 2.7.8.-, 2.7.8.7 | HBZC1_02700 | -
5,10-Methylenetetrahydrofolate:3-methyl-2-oxobutanoate hydroxymethyltransferase | (6R)-5,10-methylenetetrahydrofolate + H2O + 3-methyl-2-oxobutanoate <-> (6S)-5,6,7,8-tetrahydrofolate + 2-dehydropantoate | intracellular | 2.1.2.11 | HBZC1_06400 | -
2,3-Dihydroxy-3-methylbutanoate:NADP+ oxidoreductase (isomerizing) | H(+) + 2-acetyllactate + NADPH <-> NADP(+) + 2,3-dihydroxy-3-methylbutanoate | intracellular | 1.1.1.86 | HBZC1_05510 | -